SRR9274674.asm1 (Gibbons-Lab/2021_microbiome_course_data): Pentose and glucuronate interconversions
Organism: an organism or community that the file does not name
3 reactions and 3 genes.
The model file names no subsystems; reactions are grouped by the subsystem or pathway that their identifiers have in BiGG, VMH, KEGG or MetaCyc, so a group may be only a fragment of its pathway.

1. Alpha-N-arabinofuranosidase
   Alpha-L-Arabinan (3 subunits) + 2 H2O → 3 L-Arabinose  (extracellular space)
   Genes: k141_52_66

2. Arabinose reductase, EC 1.1.1.2, 1.1.1.21
   L-Arabinose + H+ + Nicotinamide adenine dinucleotide phosphate - reduced → L Arabinitol + Nicotinamide adenine dinucleotide phosphate  (cytosol)
   Genes: k141_200_27

3. D-ribulokinase (D-ribulose), EC 2.7.1.16, 2.7.1.47
   ATP + D-Ribulose → ADP + H+ + D-Ribulose 5-phosphate  (cytosol)
   Genes: k141_148_33

Genes: k141_52_66, k141_200_27, k141_148_33